Transport, Inner Membrane in an organism or community that the file does not name (part 1 of 2)
Subsystem of SRR9275469.asm1 (Gibbons-Lab/2021_microbiome_course_data), a genome-scale metabolic model of an organism or community that the file does not name. It holds 204 reactions and 71 genes.
The model file names no subsystems; reactions are grouped by the subsystem or pathway that their identifiers have in BiGG, VMH, KEGG or MetaCyc, so a group may be only a fragment of its pathway.

- 1,2-Diacyl-sn-glycerol (didodecanoyl, n-C12:0) [periplasm] -> 1,2-Diacyl-sn-glycerol (didodecanoyl, n-C12:0) [cytosol]. 1,2 diacylglycerol transport via flipping (periplasm to cytoplasm, n-C12:0), no gene assigned.
- 1,2-Diacyl-sn-glycerol (ditetradecanoyl, n-C14:0) [periplasm] -> 1,2-Diacyl-sn-glycerol (ditetradecanoyl, n-C14:0) [cytosol]. 1,2 diacylglycerol transport via flipping (periplasm to cytoplasm, n-C14:0), no gene assigned.
- 1,2-Diacyl-sn-glycerol (ditetradec-7-enoyl, n-C14:1) [periplasm] -> 1,2-Diacyl-sn-glycerol (ditetradec-7-enoyl, n-C14:1) [cytosol]. 1,2 diacylglycerol transport via flipping (periplasm to cytoplasm, n-C14:1), no gene assigned.
- 1,2-Diacyl-sn-glycerol (dihexadecanoyl, n-C16:0) [periplasm] -> 1,2-Diacyl-sn-glycerol (dihexadecanoyl, n-C16:0) [cytosol]. 1,2 diacylglycerol transport via flipping (periplasm to cytoplasm, n-C16:0), no gene assigned.
- 1,2-Diacyl-sn-glycerol (dihexadec-9-enoyl, n-C16:1) [periplasm] -> 1,2-Diacyl-sn-glycerol (dihexadec-9-enoyl, n-C16:1) [cytosol]. 1,2 diacylglycerol transport via flipping (periplasm to cytoplasm, n-C16:1), no gene assigned.
- 1,2-Diacyl-sn-glycerol (dioctadecanoyl, n-C18:0) [periplasm] -> 1,2-Diacyl-sn-glycerol (dioctadecanoyl, n-C18:0) [cytosol]. 1,2 diacylglycerol transport via flipping (periplasm to cytoplasm, n-C18:0), no gene assigned.
- 1,2-Diacyl-sn-glycerol (dioctadec-11-enoyl, n-C18:1) [periplasm] -> 1,2-Diacyl-sn-glycerol (dioctadec-11-enoyl, n-C18:1) [cytosol]. 1,2 diacylglycerol transport via flipping (periplasm to cytoplasm, n-C18:1), no gene assigned.
- (R)-Propane-1,2-diol [periplasm] <-> (R)-Propane-1,2-diol [cytosol]. (R)-Propane-1,2-diol facilitated transport (periplasm), encoded by k141_58_104.
- (S)-Propane-1,2-diol [periplasm] <-> (S)-Propane-1,2-diol [cytosol]. (S)-Propane-1,2-diol facilitated transport (periplasm), encoded by k141_58_104.
- 2,5-diketo-D-gluconate [periplasm] + H+ [periplasm] -> 2,5-diketo-D-gluconate [cytosol] + H+ [cytosol]. 2 5 diketo D gluconate transport via proton symport  reversible  periplasm, no gene assigned.
- 2-Acyl-sn-glycero-3-phosphoethanolamine (n-C12:0) [periplasm] -> 2-Acyl-sn-glycero-3-phosphoethanolamine (n-C12:0) [cytosol]. 2-Acyl-sn-glycero-3-phosphoethanolamine (n-C12:0) transporter via facilitated diffusion (periplasm), no gene assigned.
- 2-Acyl-sn-glycero-3-phosphoethanolamine (n-C14:0) [periplasm] -> 2-Acyl-sn-glycero-3-phosphoethanolamine (n-C14:0) [cytosol]. 2-Acyl-sn-glycero-3-phosphoethanolamine (n-C14:0) transporter via facilitated diffusion (periplasm), no gene assigned.
- 2-Acyl-sn-glycero-3-phosphoethanolamine (n-C14:1) [periplasm] -> 2-Acyl-sn-glycero-3-phosphoethanolamine (n-C14:1) [cytosol]. 2-Acyl-sn-glycero-3-phosphoethanolamine (n-C14:1) transporter via facilitated diffusion (periplasm), no gene assigned.
- 2-Acyl-sn-glycero-3-phosphoethanolamine (n-C16:0) [periplasm] -> 2-Acyl-sn-glycero-3-phosphoethanolamine (n-C16:0) [cytosol]. 2-Acyl-sn-glycero-3-phosphoethanolamine (n-C16:0) transporter via facilitated diffusion (periplasm), no gene assigned.
- 2-Acyl-sn-glycero-3-phosphoethanolamine (n-C16:1) [periplasm] -> 2-Acyl-sn-glycero-3-phosphoethanolamine (n-C16:1) [cytosol]. 2-Acyl-sn-glycero-3-phosphoethanolamine (n-C16:1) transporter via facilitated diffusion (periplasm), no gene assigned.
- 2-Acyl-sn-glycero-3-phosphoethanolamine (n-C18:0) [periplasm] -> 2-Acyl-sn-glycero-3-phosphoethanolamine (n-C18:0) [cytosol]. 2-Acyl-sn-glycero-3-phosphoethanolamine (n-C18:0) transporter via facilitated diffusion (periplasm), no gene assigned.
- 2-Acyl-sn-glycero-3-phosphoethanolamine (n-C18:1) [periplasm] -> 2-Acyl-sn-glycero-3-phosphoethanolamine (n-C18:1) [cytosol]. 2-Acyl-sn-glycero-3-phosphoethanolamine (n-C18:1) transporter via facilitated diffusion (periplasm), no gene assigned.
- 2-Acyl-sn-glycero-3-phosphoglycerol (n-C12:0) [periplasm] -> 2-Acyl-sn-glycero-3-phosphoglycerol (n-C12:0) [cytosol]. 2-Acyl-sn-glycero-3-phosphoglycerol (n-C12:0) transporter via facilitated diffusion (periplasm), no gene assigned.
- 2-Acyl-sn-glycero-3-phosphoglycerol (n-C14:1) [periplasm] -> 2-Acyl-sn-glycero-3-phosphoglycerol (n-C14:1) [cytosol]. 2-Acyl-sn-glycero-3-phosphoglycerol (n-C14:1) transporter via facilitated diffusion (periplasm), no gene assigned.
- 2-Acyl-sn-glycero-3-phosphoglycerol (n-C16:1) [periplasm] -> 2-Acyl-sn-glycero-3-phosphoglycerol (n-C16:1) [cytosol]. 2-Acyl-sn-glycero-3-phosphoglycerol (n-C16:1) transporter via facilitated diffusion (periplasm), no gene assigned.
- 2-Acyl-sn-glycero-3-phosphoglycerol (n-C18:1) [periplasm] -> 2-Acyl-sn-glycero-3-phosphoglycerol (n-C18:1) [cytosol]. 2-Acyl-sn-glycero-3-phosphoglycerol (n-C18:1) transporter via facilitated diffusion (periplasm), no gene assigned.
- 2-Dehydro-D-gluconate [periplasm] + H+ [periplasm] -> 2-Dehydro-D-gluconate [cytosol] + H+ [cytosol]. 2 ketogluconate transporter, no gene assigned.
- 4 Oxopentanoate [periplasm] + Sodium [periplasm] -> 4 Oxopentanoate [cytosol] + Sodium [cytosol]. 4 Oxopentanoate transport via Na symport, no gene assigned.
- Acetaldehyde [periplasm] <-> Acetaldehyde [cytosol]. Acetaldehyde reversible transport (periplasm), spontaneous (no gene).
- N-Acetyl-D-glucosamine [periplasm] + Phosphoenolpyruvate [cytosol] -> N-Acetyl-D-glucosamine 6-phosphate [cytosol] + Pyruvate [cytosol]. N-Acetyl-D-glucosamine transport via PEP:Pyr PTS  (periplasm), encoded by k141_135_28.
- Adenosine [periplasm] + H+ [periplasm] -> Adenosine [cytosol] + H+ [cytosol]. Adenosine transport in via proton symport (periplasm), encoded by k141_143_59.
- L-Alanine [periplasm] + ATP [cytosol] + H2O [cytosol] -> ADP [cytosol] + L-Alanine [cytosol] + H+ [cytosol] + Phosphate [cytosol]. L-alanine transport via ABC system (periplasm), encoded by k141_20_32 or (k141_143_63 and k141_20_32).
- L-Alanine [periplasm] + H+ [periplasm] -> L-Alanine [cytosol] + H+ [cytosol]. L-alanine transport in via proton symport (periplasm), encoded by k141_55_225.
- L-Alanine [periplasm] + Sodium [periplasm] -> L-Alanine [cytosol] + Sodium [cytosol]. L-alanine transport in via sodium symport (periplasm), encoded by k141_104_54.
- Ampicillin [periplasm] -> Ampicillin [cytosol]. Ampicilin transport  periplasm, no gene assigned.
- L-Arabinose [periplasm] + H+ [periplasm] -> L-Arabinose [cytosol] + H+ [cytosol]. L-arabinose transport via proton symport (periplasm), encoded by k141_65_5.
- Agmatine [cytosol] + L-Arginine [periplasm] <-> Agmatine [periplasm] + L-Arginine [cytosol]. Arginine/agmatine antiport (periplasm), no gene assigned.
- L-Arginine [periplasm] + ATP [cytosol] + H2O [cytosol] -> ADP [cytosol] + L-Arginine [cytosol] + H+ [cytosol] + Phosphate [cytosol]. L-arginine transport via ABC system (periplasm) (EC 3.6.3.21), encoded by k141_103_30 or k141_166_11 or k141_75_18 or k141_76_51.
- L-Aspartate [periplasm] + ATP [cytosol] + H2O [cytosol] -> ADP [cytosol] + L-Aspartate [cytosol] + H+ [cytosol] + Phosphate [cytosol]. L-aspartate transport via ABC system (periplasm) (EC 3.6.3.21), encoded by k141_103_30 or k141_20_34 or k141_33_23 or k141_76_51.
- L-Aspartate [periplasm] <-> L-Aspartate [cytosol]. L-aspartate uptake via facillitated diffusion, encoded by k141_88_6.
- L-Aspartate [periplasm] + Succinate [cytosol] <-> L-Aspartate [cytosol] + Succinate [periplasm]. Succinate:aspartate antiporter (periplasm), encoded by k141_78_36.
- Succinate [periplasm] <-> Succinate [cytosol]. Succinate transport via diffusion in (periplasm), encoded by k141_88_6.
- Fumarate [periplasm] + Succinate [cytosol] <-> Fumarate [cytosol] + Succinate [periplasm]. Succinate:fumarate antiporter (periplasm), encoded by k141_78_36.
- Fumarate [periplasm] <-> Fumarate [cytosol]. Fumarate transport via diffusion in (periplasm), encoded by k141_88_6.
- 3 H+ [periplasm] + Succinate [periplasm] -> 3 H+ [cytosol] + Succinate [cytosol]. Succintate transport via proton symport (3 H) (periplasm), encoded by k141_78_36.
- L-Malate [periplasm] + Succinate [cytosol] <-> L-Malate [cytosol] + Succinate [periplasm]. Succinate:malate antiporter (periplasm), encoded by k141_78_36.
- Succinate [cytosol] + D-tartrate [periplasm] <-> Succinate [periplasm] + D-tartrate [cytosol]. Succinate:D-tartrate antiporter (periplasm), encoded by k141_78_36.
- D-tartrate [periplasm] <-> D-tartrate [cytosol]. D Tartrate facilitated transport periplasm, encoded by k141_143_67.
- L-Aspartate [periplasm] + 3 H+ [periplasm] -> L-Aspartate [cytosol] + 3 H+ [cytosol]. L-asparate transport via proton symport (3 H) (periplasm), encoded by k141_78_36.
- ATP [cytosol] + Calcium [periplasm] + H2O [cytosol] -> ADP [cytosol] + Calcium [cytosol] + H+ [cytosol] + Phosphate [cytosol]. Calcium transport via ABC system (periplasm) (EC 3.6.3.8), encoded by k141_99_44.
- Chloramphenicol [periplasm] -> Chloramphenicol [cytosol]. Chloramphenicol transport via diffusion  periplasm to cytosol, no gene assigned.
- CO2 [periplasm] <-> CO2 [cytosol]. CO2 transporter via diffusion (periplasm), spontaneous (no gene).
- ATP [cytosol] + L-Carnitine [periplasm] + H2O [cytosol] -> ADP [cytosol] + L-Carnitine [cytosol] + H+ [cytosol] + Phosphate [cytosol]. L-carnitine transport via ABC system (periplasm), encoded by k141_39_84.
- ATP [cytosol] + Copper [periplasm] + H2O [cytosol] -> ADP [cytosol] + Copper [cytosol] + H+ [cytosol] + Phosphate [cytosol]. Copper transport via ABC system (periplasm) (EC 3.6.3.4), encoded by k141_142_7 or k141_151_40.
- Cytidine [periplasm] + H+ [periplasm] -> Cytidine [cytosol] + H+ [cytosol]. Cytidine transport in via proton symport (periplasm), encoded by k141_143_59.
- Carbon monoxide [periplasm] <-> Carbon monoxide [cytosol]. Co transport via diffusion (periplasm to cytosol), spontaneous (no gene).
- Deoxyadenosine [periplasm] + H+ [periplasm] -> Deoxyadenosine [cytosol] + H+ [cytosol]. Deoxyadenosine transport in via proton symport (periplasm), encoded by k141_143_59.
- D-Alanine [periplasm] + ATP [cytosol] + H2O [cytosol] -> ADP [cytosol] + D-Alanine [cytosol] + H+ [cytosol] + Phosphate [cytosol]. D-alanine transport via ABC peptide transporter, encoded by k141_104_23.
- Deoxycytidine [periplasm] + H+ [periplasm] -> Deoxycytidine [cytosol] + H+ [cytosol]. Deoxycytidine transport in via proton symport (periplasm), encoded by k141_143_59.
- Deoxyguanosine [periplasm] + H+ [periplasm] -> Deoxyguanosine [cytosol] + H+ [cytosol]. Deoxyguanosine transport in via proton symport (periplasm), encoded by k141_143_59.
- Deoxyinosine [periplasm] + H+ [periplasm] -> Deoxyinosine [cytosol] + H+ [cytosol]. Deoxyinosine transport in via proton symport (periplasm), encoded by k141_143_59.
- Deoxyuridine [periplasm] + H+ [periplasm] -> Deoxyuridine [cytosol] + H+ [cytosol]. Deoxyuridine transport in via proton symport (periplasm), encoded by k141_143_59.
- 1-deoxy-D-xylulose [periplasm] + H+ [periplasm] -> 1-deoxy-D-xylulose [cytosol] + H+ [cytosol]. 1-deoxy-d-xyluose transport, no gene assigned.
- Ethanolamine [periplasm] + H+ [periplasm] -> Ethanolamine [cytosol] + H+ [cytosol]. Ethanolamine transport in via proton symport, encoded by k141_142_16.
- Ethanol [periplasm] <-> Ethanol [cytosol]. Ethanol reversible transport via diffusion (periplasm), spontaneous (no gene).
- ATP [cytosol] + Butyrate (n-C4:0) [periplasm] + CoA [cytosol] + H+ [periplasm] -> AMP [cytosol] + Butanoyl-CoA [cytosol] + H+ [cytosol] + Diphosphate [cytosol]. Fatty-acid--CoA ligase (butanoate transport via vectoral Co-A coupling), encoded by k141_38_38.
- 3-Methylbutanoic acid [periplasm] + ATP [cytosol] + CoA [cytosol] + H+ [periplasm] -> AMP [cytosol] + H+ [cytosol] + Isovaleryl-CoA [cytosol] + Diphosphate [cytosol]. Fatty-acid--CoA ligase (isovalerate transport via vectoral Co-A coupling), encoded by k141_38_38.
- ATP [cytosol] + CoA [cytosol] + H+ [periplasm] + Pentanoate [periplasm] -> AMP [cytosol] + H+ [cytosol] + Diphosphate [cytosol] + Pentanoyl-CoA [cytosol]. Fatty-acid--CoA ligase (pentanoate / valerate transport via vectoral Co-A coupling), encoded by k141_38_24 or k141_38_38 or k141_76_28.
- Formaldehyde [periplasm] <-> Formaldehyde [cytosol]. Formaldehyde transport via diffusion (periplasm), spontaneous (no gene).
- Iron (Fe3+) [periplasm] + GTP [cytosol] + H2O [cytosol] -> Iron (Fe3+) [cytosol] + GDP [cytosol] + H+ [cytosol] + Phosphate [cytosol]. Iron (III) transport via ABC system (GTP) (periplasm), encoded by k141_161_9.
- ATP [cytosol] + Enterochelin [cytosol] + H2O [cytosol] -> ADP [cytosol] + Enterochelin [periplasm] + H+ [cytosol] + Phosphate [cytosol]. Enterochelin transport2 via ABC system periplasm, encoded by k141_55_168.
- D-Fructose [periplasm] + Phosphoenolpyruvate [cytosol] -> D-Fructose 6-phosphate [cytosol] + Pyruvate [cytosol]. Fructose transport via PEP:Pyr PTS (f6p generating) (periplasm), encoded by k141_135_28.
- D-Fructose [periplasm] + Phosphoenolpyruvate [cytosol] -> D-Fructose 1-phosphate [cytosol] + Pyruvate [cytosol]. D-fructose transport via PEP:Pyr PTS (periplasm), encoded by k141_135_28.
- L-Fucose [periplasm] + H+ [periplasm] -> L-Fucose [cytosol] + H+ [cytosol]. L-fucose transport via proton symport (periplasm), encoded by k141_140_5.
- Fumarate [periplasm] + 3 H+ [periplasm] -> Fumarate [cytosol] + 3 H+ [cytosol]. Fumarate transport via proton symport (3 H) (periplasm), encoded by k141_78_36.
- ATP [cytosol] + D-Galactose [periplasm] + H2O [cytosol] -> ADP [cytosol] + D-Galactose [cytosol] + H+ [cytosol] + Phosphate [cytosol]. D-galactose transport via ABC system (periplasm) (EC 3.6.3.17), encoded by k141_117_15 or k141_134_16.
- D-Galactose [periplasm] + H+ [periplasm] -> D-Galactose [cytosol] + H+ [cytosol]. D-galactose transport in via proton symport (periplasm), encoded by k141_65_5.
- D-Glucose [periplasm] + Phosphoenolpyruvate [cytosol] -> D-Glucose 6-phosphate [cytosol] + Pyruvate [cytosol]. D-glucose transport via PEP:Pyr PTS (periplasm), encoded by k141_135_28.
- D-Glucose [periplasm] + H+ [periplasm] -> D-Glucose [cytosol] + H+ [cytosol]. D-glucose transport in via proton symport (periplasm), encoded by k141_15_4 or k141_65_5.
- ATP [cytosol] + L-Glutamine [periplasm] + H2O [cytosol] -> ADP [cytosol] + L-Glutamine [cytosol] + H+ [cytosol] + Phosphate [cytosol]. L-glutamine transport via ABC system (periplasm) (EC 3.6.3.21), encoded by k141_103_30 or k141_33_23.
- 4-Aminobutanoate [cytosol] + L-Glutamate [periplasm] <-> 4-Aminobutanoate [periplasm] + L-Glutamate [cytosol]. 4-aminobutyrate/glutamate antiport (periplasm), encoded by k141_48_12.
- ATP [cytosol] + L-Glutamate [periplasm] + H2O [cytosol] -> ADP [cytosol] + L-Glutamate [cytosol] + H+ [cytosol] + Phosphate [cytosol]. L-glutamate transport via ABC system (periplasm) (EC 3.6.3.21), encoded by k141_103_30 or k141_20_34 or k141_33_23 or k141_76_51.
- D-Glyceraldehyde [periplasm] <-> D-Glyceraldehyde [cytosol]. Glyceraldehyde facilitated diffusion (periplasm), encoded by k141_58_104.
- Glycerol [cytosol] <-> Glycerol [periplasm]. Glycerol transport via channel (periplasm), encoded by k141_58_104 (can also be spontaneous).
- ATP [cytosol] + Reduced glutathione [cytosol] + H2O [cytosol] -> ADP [cytosol] + Reduced glutathione [periplasm] + H+ [cytosol] + Phosphate [cytosol]. Glutathione export via ABC system (cytoplasm to periplasm), encoded by k141_134_49 or k141_48_30 or k141_78_40.
- Bicarbonate [periplasm] + Sodium [periplasm] -> Bicarbonate [cytosol] + Sodium [cytosol]. Bicarbonate transport (Na/HCO3 cotransport periplasme), encoded by k141_88_6.
- H2O [periplasm] <-> H2O [cytosol]. H2O transport via diffusion (periplasm), encoded by k141_58_104 (can also be spontaneous).
- Hydrogen [periplasm] <-> Hydrogen [cytosol]. Hydrogen transport diffusion (periplasm), spontaneous (no gene).
- Mercury charged 2 [periplasm] -> Mercury charged 2 [cytosol]. Mercury  Hg2  transport via diffusion  periplasm to cytoplasm, no gene assigned.
- ATP [cytosol] + H2O [cytosol] + L-Histidine [periplasm] -> ADP [cytosol] + H+ [cytosol] + L-Histidine [cytosol] + Phosphate [cytosol]. L-histidine transport via ABC system (periplasm) (EC 3.6.3.21), encoded by k141_166_11 or k141_20_32 or k141_76_51.
- ATP [cytosol] + H2O [cytosol] + L-Isoleucine [periplasm] -> ADP [cytosol] + H+ [cytosol] + L-Isoleucine [cytosol] + Phosphate [cytosol]. L-isoleucine transport via ABC system (periplasm), encoded by k141_104_23 or k141_20_32 or k141_76_51 or (k141_102_54 and k141_20_32) or (k141_143_63 and k141_20_32).
- H+ [periplasm] + Indole [periplasm] -> H+ [cytosol] + Indole [cytosol]. Indole transport via proton symport, irreversible (periplasm), encoded by k141_58_129 or (k141_106_51 and k141_58_129) or (k141_166_21 and k141_58_129).
- L-alanine-D-glutamate [periplasm] + H+ [periplasm] -> L-alanine-D-glutamate [cytosol] + H+ [cytosol]. L-alanyl-D-glutamate transport in via proton symport (periplasm), encoded by k141_55_225.
- L-alanine-L-glutamate [periplasm] + H+ [periplasm] -> L-alanine-L-glutamate [cytosol] + H+ [cytosol]. L-alanyl-L-glutamate transport in via proton symport (periplasm), encoded by k141_55_225.
- ATP [cytosol] + H2O [cytosol] + L-Leucine [periplasm] -> ADP [cytosol] + H+ [cytosol] + L-Leucine [cytosol] + Phosphate [cytosol]. L-leucine transport via ABC system (periplasm), encoded by k141_104_23 or k141_20_32 or k141_76_51 or (k141_102_54 and k141_20_32) or (k141_143_63 and k141_20_32).
- H+ [periplasm] + L-Lyxose [periplasm] -> H+ [cytosol] + L-Lyxose [cytosol]. L-Lyxose transport via proton symport (periplasm), encoded by k141_76_39.
- ATP [cytosol] + H2O [cytosol] + Maltohexaose [periplasm] -> ADP [cytosol] + H+ [cytosol] + Maltohexaose [cytosol] + Phosphate [cytosol]. Maltohexaose transport via ABC system (periplasm), encoded by k141_78_9.
- ATP [cytosol] + H2O [cytosol] + Maltose [periplasm] -> ADP [cytosol] + H+ [cytosol] + Maltose [cytosol] + Phosphate [cytosol]. Maltose transport via ABC system (periplasm) (EC 3.6.3.19), encoded by k141_78_9.
- Maltose [periplasm] + Phosphoenolpyruvate [cytosol] -> Maltose 6'-phosphate [cytosol] + Pyruvate [cytosol]. Maltose transport via PEP:Pyr PTS (periplasm), encoded by k141_135_28.
- 3 H+ [periplasm] + L-Malate [periplasm] -> 3 H+ [cytosol] + L-Malate [cytosol]. Malate transport via proton symport (3 H) (periplasm), encoded by k141_78_36.
- 2(alpha-D-Mannosyl)-D-glycerate [periplasm] + Phosphoenolpyruvate [cytosol] -> 2(alpha-D-Mannosyl-6-phosphate)-D-glycerate [cytosol] + Pyruvate [cytosol]. 2-O-alpha-mannosyl-D-glycerate transport via PEP:Pyr PTS (periplasm), encoded by k141_135_28.
- D-Mannose [periplasm] + Phosphoenolpyruvate [cytosol] -> D-Mannose 6-phosphate [cytosol] + Pyruvate [cytosol]. D-mannose transport via PEP:Pyr PTS (periplasm), encoded by k141_135_28.
- Methanol [periplasm] <-> Methanol [cytosol]. Methanol reversible transport via diffusion (periplasm), spontaneous (no gene).
- H+ [periplasm] + 1-O-methyl-Beta-D-glucuronate [periplasm] -> H+ [cytosol] + 1-O-methyl-Beta-D-glucuronate [cytosol]. 1-O-methyl-Beta-D-glucuronate transport via proton symport (periplasm), encoded by k141_67_3.
- ATP [cytosol] + H2O [cytosol] + L-Methionine [periplasm] -> ADP [cytosol] + H+ [cytosol] + L-Methionine [cytosol] + Phosphate [cytosol]. L-methionine transport via ABC system (periplasm), encoded by k141_117_38 or k141_122_28 or k141_76_51.
- M-Xylene [periplasm] <-> M-Xylene [cytosol]. Passive diffusion, no gene assigned.
- Nitrogen [periplasm] <-> Nitrogen [cytosol]. Nitrogen exchange, diffusion (periplasm), no gene assigned.
- H+ [periplasm] + Ammonium [cytosol] -> H+ [cytosol] + Ammonium [periplasm]. Ammonia transport out via proton antiport, encoded by k141_117_32.
- ATP [cytosol] + H2O [cytosol] + Nitrate [periplasm] -> ADP [cytosol] + H+ [cytosol] + Nitrate [cytosol] + Phosphate [cytosol]. Nitrate transport via ABC system (periplasm) (EC 3.6.3.26), encoded by k141_48_30.
- ATP [cytosol] + H2O [cytosol] + Ornithine [periplasm] -> ADP [cytosol] + H+ [cytosol] + Ornithine [cytosol] + Phosphate [cytosol]. Ornithine transport via ABC system (periplasm) (EC 3.6.3.21), encoded by k141_134_16 or k141_166_11.
- ATP [cytosol] + H2O [cytosol] + 1,2-didodecanoyl-sn-glycerol 3-phosphate [cytosol] -> ADP [cytosol] + H+ [cytosol] + 1,2-didodecanoyl-sn-glycerol 3-phosphate [periplasm] + Phosphate [cytosol]. Phosphatidate transport via ABC system (n-C12:0, periplasm), encoded by k141_134_49.
- ATP [cytosol] + H2O [cytosol] + 1,2-ditetradecanoyl-sn-glycerol 3-phosphate [cytosol] -> ADP [cytosol] + H+ [cytosol] + 1,2-ditetradecanoyl-sn-glycerol 3-phosphate [periplasm] + Phosphate [cytosol]. Phosphatidate transport via ABC system (n-C14:0, periplasm), encoded by k141_134_49.
- ATP [cytosol] + H2O [cytosol] + 1,2-ditetradec-7-enoyl-sn-glycerol 3-phosphate [cytosol] -> ADP [cytosol] + H+ [cytosol] + 1,2-ditetradec-7-enoyl-sn-glycerol 3-phosphate [periplasm] + Phosphate [cytosol]. Phosphatidate transport via ABC system (n-C14:1, periplasm), encoded by k141_134_49.
- ATP [cytosol] + H2O [cytosol] + 1,2-dihexadecanoyl-sn-glycerol 3-phosphate [cytosol] -> ADP [cytosol] + H+ [cytosol] + 1,2-dihexadecanoyl-sn-glycerol 3-phosphate [periplasm] + Phosphate [cytosol]. Phosphatidate transport via ABC system (n-C16:0, periplasm), encoded by k141_134_49.